Transport in an organism or community that the file does not name
Subsystem of NP_bin_27_pep (JianfengLiu1/Biohydrogen_GEMs_iMeta), a genome-scale metabolic model of an organism or community that the file does not name. It holds 57 reactions and 48 genes.
The model file names no subsystems; reactions are grouped by the subsystem or pathway that their identifiers have in BiGG, VMH, KEGG or MetaCyc, so a group may be only a fragment of its pathway.

reaction | equation | compartment | EC | gene rule | PMID
MNXR68734 | 4-Hydroxy-benzyl alcohol [extracellular space] ⇌ 4-Hydroxy-benzyl alcohol [cytosol] | several | - | - | -
N acetyl D mannosamine proton symport | N-Acetyl-D-mannosamine [extracellular space] + H+ [extracellular space] → N-Acetyl-D-mannosamine [cytosol] + H+ [cytosol] | several | - | - | -
Acetoin transport via ABC system | R Acetoin [extracellular space] + ATP [cytosol] + H2O [cytosol] → R Acetoin [cytosol] + ADP [cytosol] + H+ [cytosol] + Phosphate [cytosol] | several | - | NP_bin_27_GM000466 | -
L-alanine transport via ABC system | L-Alanine [extracellular space] + ATP [cytosol] + H2O [cytosol] → ADP [cytosol] + L-Alanine [cytosol] + H+ [cytosol] + Phosphate [cytosol] | several | - | NP_bin_27_GM000491 or NP_bin_27_GM001788 | -
AMP transport inout via proton symport | AMP [extracellular space] + H+ [extracellular space] → AMP [cytosol] + H+ [cytosol] | several | - | - | -
L-aspartate transport via ABC system | L-Aspartate [extracellular space] + ATP [cytosol] + H2O [cytosol] → ADP [cytosol] + L-Aspartate [cytosol] + H+ [cytosol] + Phosphate [cytosol] | several | 3.6.3.21 | NP_bin_27_GM001788 | -
Calcium efflux  via ABC system | ATP [cytosol] + Calcium [cytosol] + H2O [cytosol] → ADP [cytosol] + Calcium [extracellular space] + H+ [cytosol] + Phosphate [cytosol] | several | 3.6.3.8 | NP_bin_27_GM001864 | -
Cellobiose transport (transport mechanism unknown - evidence from biolog data) | Cellobiose [extracellular space] ⇌ Cellobiose [cytosol] | several | - | - | -
Methanethiol diffusion | Methanethiol [extracellular space] ⇌ Methanethiol [cytosol] | several | - | - | -
CMP transport inout via proton symport | CMP [extracellular space] + H+ [extracellular space] → CMP [cytosol] + H+ [cytosol] | several | - | - | -
L-cysteine transport via ABC system | ATP [cytosol] + L-Cysteine [extracellular space] + H2O [cytosol] → ADP [cytosol] + L-Cysteine [cytosol] + H+ [cytosol] + Phosphate [cytosol] | several | 3.6.3.21 | NP_bin_27_GM001788 | -
Major Facilitator(MFS) TCDB:2.A.1.14.6 | Chloride [extracellular space] ⇌ Chloride [cytosol] | several | - | - | -
DTMP transport inout via proton symport | DTMP [extracellular space] + H+ [extracellular space] → DTMP [cytosol] + H+ [cytosol] | several | - | - | -
Iron (II) transport via ABC system | ATP [cytosol] + Fe2+ [extracellular space] + H2O [cytosol] → ADP [cytosol] + Fe2+ [cytosol] + H+ [cytosol] + Phosphate [cytosol] | several | - | NP_bin_27_GM002005 | -
Iron (III) transport via ABC system | ATP [cytosol] + Iron (Fe3+) [extracellular space] + H2O [cytosol] → ADP [cytosol] + Iron (Fe3+) [cytosol] + H+ [cytosol] + Phosphate [cytosol] | several | 3.6.3.30 | NP_bin_27_GM000084 or NP_bin_27_GM000119 or NP_bin_27_GM000120 or NP_bin_27_GM000570 or NP_bin_27_GM000624 or NP_bin_27_GM000625 or NP_bin_27_GM000626 or (NP_bin_27_GM000084 and NP_bin_27_GM000119) or (NP_bin_27_GM000084 and NP_bin_27_GM000570) or (NP_bin_27_GM000084 and NP_bin_27_GM000625) or (NP_bin_27_GM000084 and NP_bin_27_GM000626) or (NP_bin_27_GM000119 and NP_bin_27_GM000120) or (NP_bin_27_GM000119 and NP_bin_27_GM000570) or (NP_bin_27_GM000119 and NP_bin_27_GM000624) or (NP_bin_27_GM000119 and NP_bin_27_GM000626) or (NP_bin_27_GM000120 and NP_bin_27_GM000570) or (NP_bin_27_GM000120 and NP_bin_27_GM000625) or (NP_bin_27_GM000120 and NP_bin_27_GM000626) or (NP_bin_27_GM000570 and NP_bin_27_GM000624) or (NP_bin_27_GM000570 and NP_bin_27_GM000625) or (NP_bin_27_GM000624 and NP_bin_27_GM000625) or (NP_bin_27_GM000624 and NP_bin_27_GM000626) or (NP_bin_27_GM000625 and NP_bin_27_GM000626) or (NP_bin_27_GM000776 and NP_bin_27_GM000939) or (NP_bin_27_GM000084 and NP_bin_27_GM000119 and NP_bin_27_GM000570) or (NP_bin_27_GM000084 and NP_bin_27_GM000119 and NP_bin_27_GM000626) or (NP_bin_27_GM000084 and NP_bin_27_GM000570 and NP_bin_27_GM000625) or (NP_bin_27_GM000084 and NP_bin_27_GM000625 and NP_bin_27_GM000626) or (NP_bin_27_GM000119 and NP_bin_27_GM000120 and NP_bin_27_GM000570) or (NP_bin_27_GM000119 and NP_bin_27_GM000120 and NP_bin_27_GM000626) or (NP_bin_27_GM000119 and NP_bin_27_GM000570 and NP_bin_27_GM000624) or (NP_bin_27_GM000119 and NP_bin_27_GM000624 and NP_bin_27_GM000626) or (NP_bin_27_GM000120 and NP_bin_27_GM000570 and NP_bin_27_GM000625) or (NP_bin_27_GM000120 and NP_bin_27_GM000625 and NP_bin_27_GM000626) or (NP_bin_27_GM000570 and NP_bin_27_GM000624 and NP_bin_27_GM000625) or (NP_bin_27_GM000624 and NP_bin_27_GM000625 and NP_bin_27_GM000626) | -
FEexchange | Iron (Fe3+) [extracellular space] ⇌ Iron (Fe3+) [cytosol] | several | - | - | -
Formate transport in via proton symport | Formate [extracellular space] + H+ [extracellular space] → Formate [cytosol] + H+ [cytosol] | several | - | NP_bin_27_GM000917 | -
D-fructose transport via PEP:Pyr PTS | D-Fructose [extracellular space] + Phosphoenolpyruvate [cytosol] → D-Fructose 1-phosphate [cytosol] + Pyruvate [cytosol] | several | - | - | -
L-glutamine transport via ABC system | ATP [cytosol] + L-Glutamine [extracellular space] + H2O [cytosol] → ADP [cytosol] + L-Glutamine [cytosol] + H+ [cytosol] + Phosphate [cytosol] | several | 3.6.3.21 | NP_bin_27_GM001788 or (NP_bin_27_GM001787 and NP_bin_27_GM001788) | -
L-glutamate transport via ABC system | ATP [cytosol] + L-Glutamate [extracellular space] + H2O [cytosol] → ADP [cytosol] + L-Glutamate [cytosol] + H+ [cytosol] + Phosphate [cytosol] | several | 3.6.3.21 | NP_bin_27_GM001788 | -
Glycine betaine transport via ABC system | ATP [cytosol] + Glycine betaine [extracellular space] + H2O [cytosol] → ADP [cytosol] + Glycine betaine [cytosol] + H+ [cytosol] + Phosphate [cytosol] | several | - | NP_bin_27_GM000939 or (NP_bin_27_GM001977 and NP_bin_27_GM001979) or (NP_bin_27_GM001978 and NP_bin_27_GM001979) | -
GMP transport inout via proton symport | GMP [extracellular space] + H+ [extracellular space] → GMP [cytosol] + H+ [cytosol] | several | - | - | -
Glutathione transport | ATP [cytosol] + Reduced glutathione [extracellular space] + H2O [cytosol] → ADP [cytosol] + Reduced glutathione [cytosol] + H+ [cytosol] + Phosphate [cytosol] | several | - | NP_bin_27_GM000179 or NP_bin_27_GM000180 or NP_bin_27_GM001788 | -
H2s transport (diffusion) | Hydrogen sulfide [cytosol] ⇌ Hydrogen sulfide [extracellular space] | several | - | none (spontaneous) | -
L-histidine transport via ABC system | ATP [cytosol] + H2O [cytosol] + L-Histidine [extracellular space] → ADP [cytosol] + H+ [cytosol] + L-Histidine [cytosol] + Phosphate [cytosol] | several | 3.6.3.21 | NP_bin_27_GM001788 | -
Na+/succinate symporter | Sodium [extracellular space] + Succinate [extracellular space] → Sodium [cytosol] + Succinate [cytosol] | several | - | NP_bin_27_GM000670 | -
L-isoleucine transport via ABC system | ATP [cytosol] + H2O [cytosol] + L-Isoleucine [extracellular space] → ADP [cytosol] + H+ [cytosol] + L-Isoleucine [cytosol] + Phosphate [cytosol] | several | - | NP_bin_27_GM000491 or NP_bin_27_GM001788 | -
Potassium transport via uniport (facilitated diffusion) | Potassium [extracellular space] ⇌ Potassium [cytosol] | several | - | NP_bin_27_GM002018 and NP_bin_27_GM002019 | -
L-leucine transport via ABC system | ATP [cytosol] + H2O [cytosol] + L-Leucine [extracellular space] → ADP [cytosol] + H+ [cytosol] + L-Leucine [cytosol] + Phosphate [cytosol] | several | - | NP_bin_27_GM000491 or NP_bin_27_GM001788 | -
Namalate symporter | L-Malate [extracellular space] + Sodium [extracellular space] → L-Malate [cytosol] + Sodium [cytosol] | several | - | NP_bin_27_GM000670 | -
L-methionine transport via ABC system | ATP [cytosol] + H2O [cytosol] + L-Methionine [extracellular space] → ADP [cytosol] + H+ [cytosol] + L-Methionine [cytosol] + Phosphate [cytosol] | several | - | NP_bin_27_GM001788 | -
Na+/fumarate symporter | Fumarate [extracellular space] + Sodium [extracellular space] → Fumarate [cytosol] + Sodium [cytosol] | several | - | NP_bin_27_GM000670 | -
Magnesium transport in/out via permease (no H+) | Magnesium [cytosol] ⇌ Magnesium [extracellular space] | several | - | NP_bin_27_GM001650 | -
Manganese transport via ABC system | ATP [cytosol] + H2O [cytosol] + Manganese [extracellular space] → ADP [cytosol] + H+ [cytosol] + Manganese [cytosol] + Phosphate [cytosol] | several | 3.6.3.35 | NP_bin_27_GM001376 or NP_bin_27_GM001446 or (NP_bin_27_GM001371 and NP_bin_27_GM001372 and NP_bin_27_GM001373) | -
Methanesulfonate transport via ABC system | ATP [cytosol] + H2O [cytosol] + Methanesulfonate [extracellular space] → ADP [cytosol] + H+ [cytosol] + Methanesulfonate [cytosol] + Phosphate [cytosol] | several | - | NP_bin_27_GM000650 | -
Nitrite transport in via proton symport, reversible | H+ [extracellular space] + Nitrite [extracellular space] → H+ [cytosol] + Nitrite [cytosol] | several | - | - | -
Inorganic diphosphatase (sodium translocation) | H2O [cytosol] + Sodium [cytosol] + Diphosphate [cytosol] → H+ [cytosol] + Sodium [extracellular space] + 2 Phosphate [cytosol] | several | - | NP_bin_27_GM000984 | -
L-proline transport via ABC system | ATP [cytosol] + H2O [cytosol] + L-Proline [extracellular space] → ADP [cytosol] + H+ [cytosol] + Phosphate [cytosol] + L-Proline [cytosol] | several | - | NP_bin_27_GM001788 or (NP_bin_27_GM001978 and NP_bin_27_GM001979) | -
Putrescine transport via ABC system | ATP [cytosol] + H2O [cytosol] + Putrescine [extracellular space] → ADP [cytosol] + H+ [cytosol] + Phosphate [cytosol] + Putrescine [cytosol] | several | 3.6.3.31 | NP_bin_27_GM000776 or NP_bin_27_GM000939 | -
Quinate transport (transport mechanism unknown - evidence from biolog data) | Quinate [extracellular space] ⇌ Quinate [cytosol] | several | - | - | -
Riboflavin transport in via proton symport | H+ [extracellular space] + Riboflavin C17H20N4O6 [extracellular space] → H+ [cytosol] + Riboflavin C17H20N4O6 [cytosol] | several | - | - | -
Siderophore Mediated Iron Acquisition: Staphyloferrin B transport via ABC | ATP [cytosol] + H2O [cytosol] + Iron bound extracellular staphyloferrin A [extracellular space] → ADP [cytosol] + Fe2+ [cytosol] + H+ [cytosol] + Phosphate [cytosol] + Staphyloferrin A [cytosol] | several | - | NP_bin_27_GM002005 | -
Siderophore Mediated Iron Acquisition: Staphyloferrin A export | ATP [cytosol] + H2O [cytosol] + Staphyloferrin A [cytosol] → ADP [cytosol] + H+ [cytosol] + Phosphate [cytosol] + Staphyloferrin A [extracellular space] | several | - | NP_bin_27_GM002005 | -
Sulfate transport via ABC system | ATP [cytosol] + H2O [cytosol] + Sulfate [extracellular space] → ADP [cytosol] + H+ [cytosol] + Phosphate [cytosol] + Sulfate [cytosol] | several | 3.6.3.25 | (NP_bin_27_GM000242 and NP_bin_27_GM000776) or (NP_bin_27_GM000242 and NP_bin_27_GM000939) or (NP_bin_27_GM000776 and NP_bin_27_GM000837) or (NP_bin_27_GM000837 and NP_bin_27_GM000939) or (NP_bin_27_GM000938 and NP_bin_27_GM000939) or (NP_bin_27_GM000241 and NP_bin_27_GM000242 and NP_bin_27_GM000776) or (NP_bin_27_GM000241 and NP_bin_27_GM000242 and NP_bin_27_GM000939) or (NP_bin_27_GM000241 and NP_bin_27_GM000776 and NP_bin_27_GM000837) or (NP_bin_27_GM000241 and NP_bin_27_GM000837 and NP_bin_27_GM000939) | -
Taurine transport via ABC system | ATP [cytosol] + H2O [cytosol] + Taurine [extracellular space] → ADP [cytosol] + H+ [cytosol] + Phosphate [cytosol] + Taurine [cytosol] | several | 3.6.3.36 | NP_bin_27_GM000649 or NP_bin_27_GM000650 | -
L-valine transport via ABC system | ATP [cytosol] + H2O [cytosol] + L-Valine [extracellular space] → ADP [cytosol] + H+ [cytosol] + Phosphate [cytosol] + L-Valine [cytosol] | several | - | NP_bin_27_GM000491 or NP_bin_27_GM001788 | -
Zinc transport via ABC system | ATP [cytosol] + H2O [cytosol] + Zinc [extracellular space] → ADP [cytosol] + H+ [cytosol] + Phosphate [cytosol] + Zinc [cytosol] | several | 3.6.3.5 | NP_bin_27_GM001371 and NP_bin_27_GM001372 and NP_bin_27_GM001373 | -
ADD_xyl | Diphosphate [extracellular space] + H+ [extracellular space] → Diphosphate [cytosol] + H+ [cytosol] | several | - | - | -
PIexchange | Phosphate [extracellular space] ⇌ Phosphate [cytosol] | several | - | - | -
Citrate transport via acetate antiport | Acetate [extracellular space] + Citrate [cytosol] → Acetate [cytosol] + Citrate [extracellular space] | several | - | - | -
Iron  III  dicitrate transport via ABC system | ATP [cytosol] + 2 Citrate [extracellular space] + Iron (Fe3+) [extracellular space] + H2O [cytosol] → ADP [cytosol] + 2 Citrate [cytosol] + Iron (Fe3+) [cytosol] + H+ [cytosol] + Phosphate [cytosol] | several | - | (NP_bin_27_GM000119 and NP_bin_27_GM001696) or (NP_bin_27_GM001695 and NP_bin_27_GM001696) or (NP_bin_27_GM000119 and NP_bin_27_GM001694 and NP_bin_27_GM001696) or (NP_bin_27_GM001694 and NP_bin_27_GM001695 and NP_bin_27_GM001696) | -
Cobalt (Co+2) transport via diffusion (extracellular to cytoplasm) | Co2+ [cytosol] ⇌ Co2+ [extracellular space] | several | - | NP_bin_27_GM001650 | -
Cobalt transport via ABC system | ATP [cytosol] + Co2+ [extracellular space] + H2O [cytosol] → ADP [cytosol] + Co2+ [cytosol] + H+ [cytosol] + Phosphate [cytosol] | several | - | NP_bin_27_GM000129 or NP_bin_27_GM000769 or (NP_bin_27_GM000766 and NP_bin_27_GM000767) or (NP_bin_27_GM000769 and NP_bin_27_GM001456) | -
Copper transport via ABC system | ATP [cytosol] + Copper [extracellular space] + H2O [cytosol] → ADP [cytosol] + Copper [cytosol] + H+ [cytosol] + Phosphate [cytosol] | several | 3.6.3.4 | NP_bin_27_GM000855 | -
Copper export via ATPase | ATP [cytosol] + Copper [cytosol] + H2O [cytosol] → ADP [cytosol] + Copper [extracellular space] + H+ [cytosol] + Phosphate [cytosol] | several | 3.6.3.4 | NP_bin_27_GM000855 | -
Molybdate transport via ABC system | ATP [cytosol] + H2O [cytosol] + Molybdate [extracellular space] → ADP [cytosol] + H+ [cytosol] + Molybdate [cytosol] + Phosphate [cytosol] | several | 3.6.3.29 | NP_bin_27_GM000242 or NP_bin_27_GM001664 or (NP_bin_27_GM000241 and NP_bin_27_GM000242) or (NP_bin_27_GM000242 and NP_bin_27_GM000776) or (NP_bin_27_GM000242 and NP_bin_27_GM000939) or (NP_bin_27_GM000776 and NP_bin_27_GM000837) or (NP_bin_27_GM000836 and NP_bin_27_GM000837) or (NP_bin_27_GM000837 and NP_bin_27_GM000939) or (NP_bin_27_GM000241 and NP_bin_27_GM000242 and NP_bin_27_GM000776) or (NP_bin_27_GM000241 and NP_bin_27_GM000242 and NP_bin_27_GM000939) or (NP_bin_27_GM000241 and NP_bin_27_GM000776 and NP_bin_27_GM000837) or (NP_bin_27_GM000241 and NP_bin_27_GM000837 and NP_bin_27_GM000939) | -
T06232b | ATP [cytosol] + H2O [cytosol] + Molybdate [cytosol] → ADP [cytosol] + H+ [cytosol] + Molybdate [extracellular space] + Phosphate [cytosol] | several | 3.6.3.29 | NP_bin_27_GM000241 and NP_bin_27_GM000242 | -

Genes: NP_bin_27_GM000466, NP_bin_27_GM000491, NP_bin_27_GM001788, NP_bin_27_GM001864, NP_bin_27_GM001650, NP_bin_27_GM000129, NP_bin_27_GM000769, NP_bin_27_GM000766, NP_bin_27_GM000767, NP_bin_27_GM001456, NP_bin_27_GM000855, NP_bin_27_GM002005, NP_bin_27_GM000084, NP_bin_27_GM000119, NP_bin_27_GM000120, NP_bin_27_GM000570, NP_bin_27_GM000624, NP_bin_27_GM000625, NP_bin_27_GM000626, NP_bin_27_GM000776, NP_bin_27_GM000939, NP_bin_27_GM001696, NP_bin_27_GM001695, NP_bin_27_GM001694, NP_bin_27_GM000917, NP_bin_27_GM001787, NP_bin_27_GM001977, NP_bin_27_GM001979, NP_bin_27_GM001978, NP_bin_27_GM000179, NP_bin_27_GM000180, NP_bin_27_GM000670, NP_bin_27_GM002018, NP_bin_27_GM002019, NP_bin_27_GM001376, NP_bin_27_GM001446, NP_bin_27_GM001371, NP_bin_27_GM001372, NP_bin_27_GM001373, NP_bin_27_GM000242, NP_bin_27_GM001664, NP_bin_27_GM000241, NP_bin_27_GM000837, NP_bin_27_GM000836, NP_bin_27_GM000650, NP_bin_27_GM000984, NP_bin_27_GM000938, NP_bin_27_GM000649